De Novo Triacylglycerol Biosynthesis TG(20:4(5Z,8Z,11Z,14Z)/24:0/24:0) (SMP0068115, PW069125)

Organism: Mus musculus
Category: Metabolite Pathway / Metabolic

Summary
A triglyceride (TG, triacylglycerol, TAG, or triacylglyceride) is an ester derived from glycerol and three fatty acids. Triglycerides are the main constituents of body fat in humans and other animals, as well as vegetable fat. They are also present in the blood to enable the bidirectional transference of adipose fat and blood glucose from the liver, and are a major component of human skin oils (Wikipedia). De novo biosynthesis of triglycerides is also known as the phosphatidic acid pathway, and it is mainly associated with the liver and adipose tissue. All membrane-localized enzymes are coloured dark green in the image. First, dihydroxyacetone phosphate (or glycerone phosphate) from glycolysis is used by the cytosolic enzyme glycerol-3-phosphate dehydrogenase [NAD(+)] to synthesize sn-glycerol 3-phosphate. Second, the mitochondrial outer membrane enzyme glycerol-3-phosphate acyltransferase esterifies an acyl-group to the sn-1 position of sn-glycerol 3-phosphate to form 1-acyl-sn-glycerol 3-phosphate (lysophosphatidic acid or LPA). The next three steps are localized to the endoplasmic reticulum membrane. The enzyme 1-acyl-sn-glycerol-3-phosphate acyltransferase converts LPA into phosphatidic acid (1,2-diacyl-sn-glycerol 3-phosphate) by esterifying an acyl-group to the sn-2 position of the glycerol backbone. Next, magnesium-dependent phosphatidate phosphatase catalyzes the conversion of phosphatidic acid into diacylglycerol. Last, the enzyme diacylglycerol O-acyltransferase synthesizes triacylglycerol from diacylglycerol and a fatty acyl-CoA.

Reactions and transport
1. NADH + Dihydroxyacetone phosphate + Hydrogen Ion => NAD + Glycerol 3-phosphate; enzyme: Glycerol-3-phosphate dehydrogenase [NAD(+)], cytoplasmic (Gpd1)
2. Arachidonyl-CoA + Glycerol 3-phosphate => Coenzyme A + LPA(20:4(5Z,8Z,11Z,14Z)/0:0); enzyme: Glycerol-3-phosphate acyltransferase 1, mitochondrial (Gpam)
3. Transport: LPA(20:4(5Z,8Z,11Z,14Z)/0:0) [Mitochondrial Outer Membrane] => LPA(20:4(5Z,8Z,11Z,14Z)/0:0) [Endoplasmic Reticulum Membrane]
4. Tetracosanoyl-CoA + LPA(20:4(5Z,8Z,11Z,14Z)/0:0) => Coenzyme A + PA(20:4(5Z,8Z,11Z,14Z)/24:0); enzyme: 1-acyl-sn-glycerol-3-phosphate acyltransferase beta (Agpat2)
5. Water + PA(20:4(5Z,8Z,11Z,14Z)/24:0) => DG(20:4(5Z,8Z,11Z,14Z)/24:0/0:0) + Phosphate; enzyme: Phosphatidate phosphatase LPIN1 (Lpin1)
6. Tetracosanoyl-CoA + DG(20:4(5Z,8Z,11Z,14Z)/24:0/0:0) => Coenzyme A + TG(20:4(5Z,8Z,11Z,14Z)/24:0/24:0); enzyme: Diacylglycerol O-acyltransferase 1 (Dgat1)

Linked pathways
Glycolysis via Dihydroxyacetone phosphate

Proteins
Diacylglycerol O-acyltransferase 1 (Dgat1, Q9Z2A7); Glycerol-3-phosphate acyltransferase 1, mitochondrial (Gpam, Q61586); Phosphatidate phosphatase LPIN1 (Lpin1, Q91ZP3); 1-acyl-sn-glycerol-3-phosphate acyltransferase beta (Agpat2, Q8K3K7); Glycerol-3-phosphate dehydrogenase [NAD(+)], cytoplasmic (Gpd1, P13707)

Metabolites
Arachidonyl-CoA; Coenzyme A; DG(20:4(5Z,8Z,11Z,14Z)/24:0/0:0); Dihydroxyacetone phosphate; Glycerol 3-phosphate; Hydrogen Ion; LPA(20:4(5Z,8Z,11Z,14Z)/0:0); NAD; NADH; PA(20:4(5Z,8Z,11Z,14Z)/24:0); Phosphate; TG(20:4(5Z,8Z,11Z,14Z)/24:0/24:0); Tetracosanoyl-CoA; Water

References
PMID 8944226, PMID 3027100, PMID 3755721, PMID 3015943, PMID 11792863, PMID 11138012, PMID 16141072